One subsystem of AGORA2 Lachnospiraceae bacterium 9 1 43BFAA, a genome-scale metabolic model of Lachnospiraceae bacterium 9 1 43BFAA, version 2.01: 6 reactions and 6 genes.
Reactions are grouped by the subsystem they have in other AGORA2 strains.

1. D-Fructose 1-Phosphate D-Glyceraldehyde-3-Phosphate-Lyase, EC 4.1.2.13
   D-Fructose 1-phosphate ⇌ Dihydroxyacetone phosphate + D-Glyceraldehyde  (cytoplasm)
   Genes: HMPREF0987_RS08600

2. L-fuculose 1-phosphate aldolase, EC 4.1.2.17
   L-Fuculose 1-phosphate ⇌ Dihydroxyacetone phosphate + (S)-lactaldehyde  (cytoplasm)
   Genes: HMPREF0987_RS01600

3. L-fucose isomerase, EC 5.3.1.25
   L-fucose ⇌ L-fuculose  (cytoplasm)
   Genes: HMPREF0987_RS01610

4. Hexokinase (D-Fructose:ATP), EC 2.7.1.1, 2.7.1.4
   ATP + D-Fructose → ADP + D-Fructose 6-phosphate + H+  (cytoplasm)

5. Alpha-galactosidase (EC 3.2.1.22)
   H2O + mannotriose (beta-1,4) ⇌ D-Galactose + Melibiose  (cytoplasm)
   Genes: HMPREF0987_RS12380 or HMPREF0987_RS03785

6. rhamnulokinase, EC 2.7.1.5
   ATP + L-Rhamnulose → ADP + H+ + L-Rhamnulose 1-phosphate  (cytoplasm)
   Genes: HMPREF0987_RS01605

Subsystem: Fructose and mannose metabolism